Methionine Metabolism in an organism or community that the file does not name
Subsystem of lane122s000602_bin.1.o (franciscozorrilla/soil_auxo), a genome-scale metabolic model of an organism or community that the file does not name. It holds 14 reactions and 13 genes.
The model file names no subsystems; reactions are grouped by the subsystem or pathway that their identifiers have in BiGG, VMH, KEGG or MetaCyc, so a group may be only a fragment of its pathway.

reaction | equation | compartment | EC | gene rule | PMID
HSERTA: Homoserine O trans acetylase | Acetyl-CoA + L-Homoserine → O Acetyl L homoserine + Coenzyme A | cytosol | 2.3.1.31 | k141_257093_flag_0_multi_5_7864_len_9271_2 or k141_470282_flag_1_multi_6_4491_len_14657_16 | -
AHSERL2: O acetylhomoserine  thiol  lyase | O Acetyl L homoserine + Hydrogen sulfide → Acetate + H+ + L-Homocysteine | cytosol | 2.5.1.49 | k141_470282_flag_1_multi_6_4491_len_14657_16 | -
AHCi: Adenosylhomocysteinase | S-Adenosyl-L-homocysteine + H2O ⇌ Adenosine + L-Homocysteine | cytosol | 3.3.1.1 | k141_156926_flag_1_multi_7_3700_len_11569_11 or k141_728938_flag_0_multi_8_9354_len_11946_12 | -
METS: Methionine synthase | 5-Methyltetrahydrofolate + L-Homocysteine → H+ + L-Methionine + 5,6,7,8-Tetrahydrofolate | cytosol | 2.1.1.13 | k141_336067_flag_0_multi_5_9051_len_3588_1 or k141_94740_flag_0_multi_5_0000_len_5850_3 | -
METAT: Methionine adenosyltransferase | ATP + H2O + L-Methionine → S-Adenosyl-L-methionine + Phosphate + Diphosphate | cytosol | 2.5.1.6 | - | -
CYTOM: Cytosine 5 methyltransferase | S-Adenosyl-L-methionine + Cytosine ⇌ 5-Methylcytosine + S-Adenosyl-L-homocysteine + H+ | cytosol | 2.1.1.37 | - | -
METGL: Methionine g lyase | H2O + L-Methionine → 2-Oxobutanoate + Methanethiol + Ammonium | cytosol | 4.4.1.11 | k141_355017_flag_1_multi_6_0000_len_2150_1 | -
METOX1s: Methionine oxidation (spontaneous) | Hydrogen peroxide + L-Methionine → H2O + L-Methionine Sulfoxide | cytosol | - | none (spontaneous) | -
METSOXR1: L-methionine-S-oxide reductase | L-Methionine Sulfoxide + Reduced thioredoxin → H2O + L-Methionine + Oxidized thioredoxin | cytosol | 1.8.4.13, 1.8.4.14 | k141_153867_flag_0_multi_6_3510_len_20943_11 or k141_258887_flag_0_multi_7_0000_len_6851_1 or k141_279428_flag_0_multi_5_5642_len_2775_2 or k141_416896_flag_1_multi_5_9426_len_4064_3 | -
METOX2s: Methionine oxidation 2 (spontaneous) | Hydrogen peroxide + L-Methionine → H2O + L-methionine-R-sulfoxide | cytosol | - | none (spontaneous) | -
METSOXR2: L-methionine-R-sulfoxide reductase | L-methionine-R-sulfoxide + Reduced thioredoxin → H2O + L-Methionine + Oxidized thioredoxin | cytosol | 1.8.4.14 | k141_153867_flag_0_multi_6_3510_len_20943_11 or k141_279428_flag_0_multi_5_5642_len_2775_2 or k141_416896_flag_1_multi_5_9426_len_4064_3 | -
SHSL2r: O-succinylhomoserine lyase (H2S) | Hydrogen sulfide + O-Succinyl-L-homoserine ⇌ H+ + L-Homocysteine + Succinate | cytosol | 2.5.1.-, 2.5.1.48 | k141_470282_flag_1_multi_6_4491_len_14657_16 | -
SHSL1: O-succinylhomoserine lyase (L-cysteine) | L-Cysteine + O-Succinyl-L-homoserine → L-Cystathionine + H+ + Succinate | cytosol | 2.5.1.48 | k141_470282_flag_1_multi_6_4491_len_14657_16 | -
CYSTL: Cystathionine b-lyase | L-Cystathionine + H2O → L-Homocysteine + Ammonium + Pyruvate | cytosol | 4.4.1.8 | k141_463901_flag_1_multi_6_3657_len_9418_5 or k141_570057_flag_1_multi_6_8086_len_21795_13 | -

Genes: k141_156926_flag_1_multi_7_3700_len_11569_11, k141_728938_flag_0_multi_8_9354_len_11946_12, k141_470282_flag_1_multi_6_4491_len_14657_16, k141_463901_flag_1_multi_6_3657_len_9418_5, k141_570057_flag_1_multi_6_8086_len_21795_13, k141_257093_flag_0_multi_5_7864_len_9271_2, k141_355017_flag_1_multi_6_0000_len_2150_1, k141_336067_flag_0_multi_5_9051_len_3588_1, k141_94740_flag_0_multi_5_0000_len_5850_3, k141_153867_flag_0_multi_6_3510_len_20943_11, k141_258887_flag_0_multi_7_0000_len_6851_1, k141_279428_flag_0_multi_5_5642_len_2775_2, k141_416896_flag_1_multi_5_9426_len_4064_3